# Isoleucine Biosynthesis (SMP0399621, PW410626)

Organism: Providencia rettgeri DSM 1131
Category: Metabolite Pathway / Metabolic
Propagated by homology from SMP0000838

## Summary
Isoleucine biosynthesis begins with L-threonine from the threonine biosynthesis pathway. L-threonine interacts with threonine dehydratase biosynthetic releasing water, a hydrogen ion and (2Z)-2-aminobut-2-enoate. The latter is isomerized into a 2-iminobutanoate which interacts with water and a hydrogen ion spontaneously, resulting in the release of ammonium and 2-ketobutyric acid. 2-ketobutyric acid reacts with pyruvic acid and hydrogen ions through an acetohydroxybutanoate synthase / acetolactate synthase 2 resulting in carbon dioxide and (S)-2-Aceto-2-hydroxybutanoic acid. (S)-2-Aceto-2-hydroxybutanoic acid is reduced by an NADPH driven acetohydroxy acid isomeroreductase releasing NADP and acetohydroxy acid isomeroreductase. The latter compound is dehydrated by a dihydroxy acid dehydratase resulting in 3-methyl-2-oxovaleric acid. This compound reacts in a reversible reaction with L-glutamic acid through a Branched-chain-amino-acid aminotransferase resulting in oxoglutaric acid and L-isoleucine. L-isoleucine can also be transported into the cytoplasm through two different methods: a branched chain amino acid ABC transporter or a branched chain amino acid transporter BrnQy.